One subsystem of Path2Models BMID000000141113, a genome-scale metabolic model of Tetragenococcus halophilus (strain DSM 20338 / JCM 20259 / NCIMB 9735 / NBRC 12172): 2 reactions and 5 genes.
The model assigns no subsystems; reactions are grouped by the KEGG pathway of their KEGG reaction, so a group may be only a fragment of its pathway. Arrows are two-way because the pipeline did not curate directions.

1. R07771, EC 2.7.7.63
   AMP + a [lipoyl-carrier protein] N6-lipoyl-L-lysine <-> lipoyl-AMP(1-) + apoprotein  (intracellular)
   Genes: TEH_06580 or TEH_07190

2. ATP:lipoate adenylyltransferase, EC 2.7.7.63
   H(+) + lipoate + ATP <-> diphosphate(3-) + lipoyl-AMP(1-)  (intracellular)
   Genes: TEH_06580 or TEH_07190 or MetaCyc_GJV6_1933_MONOMER or MetaCyc_GJV6_661_MONOMER or MetaCyc_GJV6_722_MONOMER

Genes: TEH_06580, TEH_07190, MetaCyc_GJV6_1933_MONOMER, MetaCyc_GJV6_661_MONOMER, MetaCyc_GJV6_722_MONOMER

Subsystem: Lipoic acid metabolism